One subsystem of AGORA2 Klebsiella pneumoniae subsp rhinoscleris ATCC 13884, a genome-scale metabolic model of Klebsiella pneumoniae subsp rhinoscleris ATCC 13884, version 2.01: 15 reactions and 35 genes.
Reactions are grouped by the subsystem they have in other AGORA2 strains.

1. S Propane 1 2 diol dehydratase, EC 4.2.1.28
   (S)-propane-1,2-diol -> H2O + Propanal  (cytoplasm)
   Genes: BN1223_RS09165 or BN1223_RS07140 or WP_002915744.1 or BN1223_RS09175 or BN1223_RS07150 or BN1223_RS07145 or BN1223_RS09170

2. 1,3-propanediol dehydrogenase, EC 1.1.1.202
   3-Hydroxypropanal + H+ + NADH -> Propane-1,3-diol + NAD+  (cytoplasm)

3. 2-Hydroxybutyrate:NAD+ Oxidoreductase, EC 1.1.1.27
   2-Hydroxybutyrate + NAD+ <-> 2-Oxobutanoate + H+ + NADH  (cytoplasm)
   Genes: WP_002904491.1 or BN1223_RS16320 or BN1223_RS23455

4. 2-Oxobutanoate formate lyase, EC 2.3.1.54
   2-Oxobutanoate + CoA -> Formate + Propanoyl-CoA  (cytoplasm)
   Genes: BN1223_RS00340 or BN1223_RS20365 or BN1223_RS00730 or BN1223_RS11415 or BN1223_RS18030

5. 2-Methylcitrate Synthase, EC 2.3.3.5
   H2O + Oxaloacetate + Propanoyl-CoA -> 2-methylcitrate(3-) + CoA + H+  (cytoplasm)
   Genes: BN1223_RS11670

6. Propanoyl-CoA:FAD 2,3-oxidoreductase
   FAD + Propanoyl-CoA <-> FADH2 + acryloyl-CoA(4-)  (cytoplasm)
   Genes: BN1223_RS08030

7. Phosphate acetyltransferase, EC 2.3.1.8
   phosphate + Propanoyl-CoA -> CoA + Propanoyl phosphate  (cytoplasm)
   Genes: BN1223_RS05810 or WP_004145631.1 or WP_002913196.1

8. Propionate kinase, EC 2.7.2.1
   ADP + Propanoyl phosphate <-> ATP + Propionate  (cytoplasm)
   Genes: BN1223_RS05805 or BN1223_RS20370 or WP_002913195.1 or BN1223_RS20370 or WP_004145484.1 or WP_042931227.1 or BN1223_RS09250 or BN1223_RS20370 or WP_004145484.1 or WP_042931227.1

9. Acetate Coenzyme A Ligase (ADP-Forming), EC 6.2.1.13
   ATP + CoA + Propionate -> ADP + phosphate + Propanoyl-CoA  (cytoplasm)
   Genes: BN1223_RS12110 and unknown gene

10. S 2 Methyl 3 oxopropanoyl CoA pyruvate carboxyltransferase
   (S)-methylmalonyl-CoA(5-) + Pyruvate <-> Oxaloacetate + Propanoyl-CoA  (cytoplasm)
   Genes: WP_004872627.1 or BN1223_RS13000

11. Malonyl CoA pyruvate carboxytransferase
   Malonyl-CoA + Pyruvate <-> Acetyl-CoA + Oxaloacetate  (cytoplasm)
   Genes: WP_004872627.1 or BN1223_RS13000

12. 3-Hydroxypropionate Dehydrogenase, EC 1.1.1.59
   3-hydroxypropionate + NAD+ <-> H+ + 3-oxopropanoate + NADH  (cytoplasm)
   Genes: BN1223_RS16580

13. 3-Oxopropanoate:NADP+ oxidoreductase (decarboxylating, CoA-acetylating)
   CoA + 3-oxopropanoate + NADP+ <-> H+ + Malonyl-CoA + NADPH  (cytoplasm)
   Genes: BN1223_RS15180 or WP_002920570.1 or WP_002913227.1

14. Acetoacetyl Coenzyme A:Acetate Coa-Transferase, EC 6.2.1.16
   Acetoacetate + ATP + CoA -> Acetoacetyl-CoA + AMP + Diphosphate  (cytoplasm)
   Genes: BN1223_RS20535 and unknown gene

15. methylisocitrate lyase, EC 4.1.3.30
   (2S,3R)-3-hydroxybutane-1,2,3-tricarboxylate <-> Pyruvate + Succinate  (cytoplasm)
   Genes: WP_004152903.1

Genes: BN1223_RS09165, BN1223_RS07140, WP_002915744.1, BN1223_RS09175, BN1223_RS07150, BN1223_RS07145, BN1223_RS09170, WP_002904491.1, BN1223_RS16320, BN1223_RS23455, BN1223_RS16580, BN1223_RS20535, BN1223_RS12110, WP_004872627.1, BN1223_RS13000, WP_004152903.1, BN1223_RS11670, BN1223_RS15180, WP_002920570.1, WP_002913227.1, BN1223_RS00340, BN1223_RS20365, BN1223_RS00730, BN1223_RS11415, BN1223_RS18030, BN1223_RS05805, BN1223_RS20370, WP_002913195.1, WP_004145484.1, WP_042931227.1, BN1223_RS09250, BN1223_RS08030, BN1223_RS05810, WP_004145631.1, WP_002913196.1

Subsystem: Propanoate metabolism